One subsystem of AGORA2 Clostridium botulinum A2 str Kyoto, a genome-scale metabolic model of Clostridium botulinum A2 str Kyoto, version 2.01: 4 reactions and 6 genes.

reaction | equation | compartment | EC | gene rule | PMID
Retinol Dehydrogenase (All-Trans) | NAD+ + All-trans-Retinol ⇌ H+ + NADH + All-trans-Retinal | cytosol | 1.1.1.1, 1.1.1.105 | WP_003358495.1 or CLM_RS01935 or WP_012704551.1 | -
Retinol Isomerase (11-Cis) | All-trans-Retinol ⇌ 11-cis-retinol | cytosol | 5.2.1.7 | WP_003399036.1 | -
Long-Chain-Alcohol O-Fatty-Acyltransferase | Palmitoyl-CoA (n-C16:0CoA) + 11-cis-retinol ⇌ 11-Cis-Retinyl-Palmitate + CoA | cytosol | 2.3.1.75, 2.3.1.76, 2.3.1.135 | WP_003393217.1 or CLM_RS12960 | -
Acyl-CoA:retinol O-acyltransferase | Acyl coenzyme A + All-trans-Retinol ⇌ Retinyl Ester + CoA + H+ | cytosol | - | WP_003393217.1 or CLM_RS12960 | -

Genes: WP_003393217.1, CLM_RS12960, WP_003358495.1, CLM_RS01935, WP_012704551.1, WP_003399036.1

Subsystem: Vitamin A metabolism